One subsystem of JX_bin_36_pep (JianfengLiu1/Biohydrogen_GEMs_iMeta), a genome-scale metabolic model of an organism or community that the file does not name: 4 reactions and 5 genes.
The model file names no subsystems; reactions are grouped by the subsystem or pathway that their identifiers have in BiGG, VMH, KEGG or MetaCyc, so a group may be only a fragment of its pathway.

- Carbon monoxide + Oxidized ferredoxin + H2O -> CO2 + Reduced ferredoxin + 2 H+ in the cytosol. CO2FO, encoded by JX_bin_36_GM001431.
- Oxidized ferredoxin + Hydrogen -> Reduced ferredoxin + 2 H+ in the cytosol. FNRR3, encoded by JX_bin_36_GM000482 or JX_bin_36_GM000484.
- 4.5 H+ [cytosol] + NADH [cytosol] + Ubiquinone-8 [cytosol] -> 3.5 H+ [extracellular space] + NAD+ [cytosol] + Ubiquinol-8 [cytosol]. NADH dehydrogenase (ubiquinone-8 & 3.5 protons) (EC 1.6.5.3), encoded by JX_bin_36_GM000069 and JX_bin_36_GM001068.
- H+ + NADPH + Succinyl-CoA <-> CoA + NADP+ + Succinic semialdehyde in the cytosol. Succinyl-coA reductase (NADPH) (EC 1.2.1.76), no gene assigned.

Genes: JX_bin_36_GM001431, JX_bin_36_GM000482, JX_bin_36_GM000484, JX_bin_36_GM000069, JX_bin_36_GM001068

Subsystem: Oxidoreduction of electron transfer metabolites